phosphate acquisition in an organism or community that the file does not name
Subsystem of GCA_003697165.2 (dienerlab/2026_strain_course), a genome-scale metabolic model of an organism or community that the file does not name. It holds 5 reactions and 9 genes.

1. NADP+ 2'-phosphohydrolase (rxn00088_c0), EC 3.1.3.108
   H2O + NADP => Phosphate + NAD  (cytosol)
   Genes: CP033092_2_1056 or CP033092_2_2122 or CP033092_2_2874 or CP033092_2_2886 or CP033092_2_3416 or CP033092_2_4213 or CP033092_2_4581 or CP033092_2_481 or CP033092_2_554

2. Riboflavin-5-phosphate phosphohydrolase (acid optimum) (rxn00391_c0), EC 3.1.3.2, 3.1.3.1
   H2O + FMN => Phosphate + Riboflavin  (cytosol)
   Genes: CP033092_2_1056 or CP033092_2_2122 or CP033092_2_2874 or CP033092_2_2886 or CP033092_2_3416 or CP033092_2_4213 or CP033092_2_4581 or CP033092_2_481 or CP033092_2_554

3. Glycerone phosphate phosphohydrolase (alkaline optimum) (rxn00743_c0), EC 3.1.3.1
   H2O + Glycerone-phosphate => Phosphate + Glycerone  (cytosol)
   Genes: CP033092_2_1056 or CP033092_2_2122 or CP033092_2_2874 or CP033092_2_2886 or CP033092_2_3416 or CP033092_2_4213 or CP033092_2_4581 or CP033092_2_481 or CP033092_2_554

4. thiamin monophosphate phosphohydrolase (rxn01539_c0), EC 3.1.3.1
   H2O + Thiamine phosphate => Phosphate + Thiamin  (cytosol)
   Genes: CP033092_2_1056 or CP033092_2_2122 or CP033092_2_2874 or CP033092_2_2886 or CP033092_2_3416 or CP033092_2_4213 or CP033092_2_4581 or CP033092_2_481 or CP033092_2_554

5. 4-Nitrophenyl phosphate phosphohydrolase (rxn02166_c0), EC 3.1.3.1
   H2O + 4-Nitrophenyl phosphate => Phosphate + PNP  (cytosol)
   Genes: CP033092_2_1056 or CP033092_2_2122 or CP033092_2_2874 or CP033092_2_2886 or CP033092_2_3416 or CP033092_2_4213 or CP033092_2_4581 or CP033092_2_481 or CP033092_2_554

Genes: CP033092_2_1056, CP033092_2_2122, CP033092_2_2874, CP033092_2_2886, CP033092_2_3416, CP033092_2_4213, CP033092_2_4581, CP033092_2_481, CP033092_2_554